One carbon pool by folate in Corynebacterium urealyticum (strain ATCC 43042 / DSM 7109)
Subsystem of Path2Models BMID000000141382, a genome-scale metabolic model of Corynebacterium urealyticum (strain ATCC 43042 / DSM 7109). It holds 26 reactions and 24 genes.
The model assigns no subsystems; reactions are grouped by the KEGG pathway of their KEGG reaction, so a group may be only a fragment of its pathway. Arrows are two-way because the pipeline did not curate directions.

1. 5,10-methylenetetrahydrofolate,NADPH:dUMP C-methyltransferase, EC 2.1.1.148
   H(+) + (6R)-5,10-methylenetetrahydrofolate + dUMP + NADPH <-> dTMP + NADP(+) + (6S)-5,6,7,8-tetrahydrofolate  (intracellular)
   Genes: cur_0861 or MetaCyc_GJ8Y_877_MONOMER

2. 5,10-Methylenetetrahydrofolate:dUMP C-methyltransferase, EC 2.1.1.45
   (6R)-5,10-methylenetetrahydrofolate + dUMP <-> dTMP + dihydrofolate(2-)  (intracellular)
   Genes: cur_1520 or MetaCyc_GJ8Y_1560_MONOMER

3. 5,6,7,8-tetrahydrofolate:NAD+ oxidoreductase, EC 1.5.1.3
   H(+) + NADH(2-) + dihydrofolate(2-) <-> (6S)-5,6,7,8-tetrahydrofolate + NAD(+)  (intracellular)
   Genes: cur_1521

4. dihydrofolate:NAD+ oxidoreductase, EC 1.5.1.3
   H(+) + NADH(2-) + folate <-> dihydrofolate(2-) + NAD(+)  (intracellular)
   Genes: cur_1521

5. 5,6,7,8-tetrahydrofolate:NADP+ oxidoreductase, EC 1.5.1.3
   H(+) + dihydrofolate(2-) + NADPH <-> NADP(+) + (6S)-5,6,7,8-tetrahydrofolate  (intracellular)
   Genes: cur_1521 or MetaCyc_GJ8Y_1561_MONOMER

6. dihydrofolate:NADP+ oxidoreductase, EC 1.5.1.3
   H(+) + NADPH + folate <-> dihydrofolate(2-) + NADP(+)  (intracellular)
   Genes: cur_1521

7. 5-methyltetrahydrofolate:NADP+ oxidoreductase, EC 1.5.1.20, 1.7.99.5
   H(+) + (6R)-5,10-methylenetetrahydrofolate + NADPH <-> 5-methyltetrahydrofolate(2-) + NADP(+)  (intracellular)
   Genes: cur_1218

8. 5-methyltetrahydrofolate:NAD+ oxidoreductase, EC 1.5.1.20
   H(+) + NADH(2-) + (6R)-5,10-methylenetetrahydrofolate <-> 5-methyltetrahydrofolate(2-) + NAD(+)  (intracellular)
   Genes: cur_1218 or MetaCyc_GJ8Y_1247_MONOMER

9. 5-Methyltetrahydrofolate:L-homocysteine S-methyltransferase, EC 2.1.1.13, 2.1.1.14
   L-methionine zwitterion + (6S)-5,6,7,8-tetrahydrofolate <-> homocysteine zwitterion + 5-methyltetrahydrofolate(2-)  (intracellular)
   Genes: cur_1584 or cur_1766

10. 5-methyltetrahydrofolate:ferredoxin oxidoreductase, EC 1.5.7.1
   2 H(+) + 2 reduced ferredoxin + (6R)-5,10-methylenetetrahydrofolate <-> 2 oxidized ferredoxin + 5-methyltetrahydrofolate(2-)  (intracellular)
   Genes: cur_1218

11. Trimethylsulfonium:tetrahydrofolate N-methyltransferase, EC 2.1.1.19
   H(+) + 5-methyltetrahydrofolate(2-) + dimethyl sulfide <-> trimethylsulfonium + (6S)-5,6,7,8-tetrahydrofolate  (intracellular)

12. 10-Formyltetrahydrofolate:5'-phosphoribosylglycinamide formyltransferase, EC 2.1.2.2
   H(+) + N(2)-formyl-N(1)-(5-phospho-D-ribosyl)glycinamide(2-) + (6S)-5,6,7,8-tetrahydrofolate <-> 10-formyltetrahydrofolate(2-) + N(1)-(5-phospho-D-ribosyl)glycinamide(1-)  (intracellular)
   Genes: cur_0533 or cur_1761 or cur_0534 or cur_1085 or MetaCyc_GJ8Y_544_MONOMER

13. 10-Formyltetrahydrofolate:5'-phosphoribosyl-5-amino-4-imidazolecarboxamide formyltransferase, EC 2.1.2.3
   10-formyltetrahydrofolate(2-) + 5-amino-1-(5-phospho-D-ribosyl)imidazole-4-carboxamide(2-) <-> 5-formamido-1-(5-phospho-D-ribosyl)imidazole-4-carboxamide(2-) + (6S)-5,6,7,8-tetrahydrofolate  (intracellular)
   Genes: cur_0534 or cur_0533 or cur_1085 or cur_1761 or MetaCyc_GJ8Y_545_MONOMER

14. 5,10-Methylenetetrahydrofolate:glycine hydroxymethyltransferase, EC 2.1.2.1
   (6R)-5,10-methylenetetrahydrofolate + H2O + glycine <-> L-serine + (6S)-5,6,7,8-tetrahydrofolate  (intracellular)
   Genes: cur_0604 or cur_1793 or MetaCyc_GJ8Y_617_MONOMER

15. S-aminomethyldihydrolipoylprotein:(6S)-tetrahydrofolate aminomethyltransferase (ammonia-forming), EC 2.1.2.10
   NH4(+) + dihydrolipoylprotein + (6R)-5,10-methylenetetrahydrofolate <-> (6S)-5,6,7,8-tetrahydrofolate + S(8)-aminomethyldihydrolipoylprotein  (intracellular)
   Genes: cur_1793 or cur_0604

16. R04326, EC 2.1.2.2
   H2O + N(1)-(5-phospho-D-ribosyl)glycinamide(1-) + (6R)-5,10-methenyltetrahydrofolate <-> 2 H(+) + N(2)-formyl-N(1)-(5-phospho-D-ribosyl)glycinamide(2-) + (6S)-5,6,7,8-tetrahydrofolate  (intracellular)
   Genes: cur_0533 or cur_1761

17. 10-Formyltetrahydrofolate:L-methionyl-tRNA N-formyltransferase, EC 2.1.2.9
   (6S)-5,6,7,8-tetrahydrofolate + N-formylmethionyl-tRNA(fMet) <-> 10-formyltetrahydrofolate(2-) + Met-tRNA(Met)  (intracellular)
   Genes: cur_0331 or cur_0978

18. 5,10-Methenyltetrahydrofolate 5-hydrolase (decyclizing), EC 3.5.4.9, 6.3.4.3
   H2O + (6R)-5,10-methenyltetrahydrofolate <-> H(+) + 10-formyltetrahydrofolate(2-)  (intracellular)
   Genes: cur_0420 or MetaCyc_GJ8Y_430_MONOMER

19. Formate:tetrahydrofolate ligase (ADP-forming), EC 3.5.4.9, 6.3.4.3
   ATP + formate + (6S)-5,6,7,8-tetrahydrofolate <-> 10-formyltetrahydrofolate(2-) + ADP + phosphate  (intracellular)
   Genes: cur_1085 or cur_0533 or cur_0534 or cur_1761 or MetaCyc_GJ8Y_1110_MONOMER

20. 10-Formyltetrahydrofolate amidohydrolase, EC 3.5.1.10
   H2O + 10-formyltetrahydrofolate(2-) <-> H(+) + formate + (6S)-5,6,7,8-tetrahydrofolate  (intracellular)

21. 5,6,7,8-tetrahydrofolate:NAD+ oxidoreductase, EC 1.5.1.3
   2 H(+) + 2 NADH(2-) + folate <-> (6S)-5,6,7,8-tetrahydrofolate + 2 NAD(+)  (intracellular)
   Genes: cur_1521

22. 5,10-methylenetetrahydrofolate:NAD+ oxidoreductase, EC 1.5.1.15, 1.5.1.5
   (6R)-5,10-methylenetetrahydrofolate + NAD(+) <-> NADH(2-) + (6R)-5,10-methenyltetrahydrofolate  (intracellular)
   Genes: cur_0420 or MetaCyc_GJ8Y_430_MONOMER

23. 5,10-methylenetetrahydrofolate:NADP+ oxidoreductase, EC 1.5.1.5
   (6R)-5,10-methylenetetrahydrofolate + NADP(+) <-> (6R)-5,10-methenyltetrahydrofolate + NADPH  (intracellular)
   Genes: cur_0420 or MetaCyc_GJ8Y_430_MONOMER

24. S-Aminomethyldihydrolipoylprotein:(6S)-tetrahydrofolate aminomethyltransferase (ammonia-forming), EC 2.1.2.10
   H2O + (6R)-5,10-methenyltetrahydrofolate <-> H(+) + 5-Formyltetrahydrofolate  (intracellular)
   Genes: cur_1793

25. 5,6,7,8-tetrahydrofolate:NADP+ oxidoreductase, EC 1.5.1.3
   2 H(+) + 2 NADPH + folate <-> 2 NADP(+) + (6S)-5,6,7,8-tetrahydrofolate  (intracellular)
   Genes: cur_1521

26. 5,10-Methylenetetrahydrofolate:D-alanine 2-hydroxymethyltransferase, EC 2.1.2.7
   D-alanine zwitterion + (6R)-5,10-methylenetetrahydrofolate + H2O <-> 2-methylserine zwitterion + (6S)-5,6,7,8-tetrahydrofolate  (intracellular)
   Genes: cur_0604 or cur_1793

Genes: cur_0533, cur_1761, cur_0534, cur_1085, MetaCyc_GJ8Y_544_MONOMER, MetaCyc_GJ8Y_545_MONOMER, cur_0861, MetaCyc_GJ8Y_877_MONOMER, cur_1520, MetaCyc_GJ8Y_1560_MONOMER, cur_0604, cur_1793, MetaCyc_GJ8Y_617_MONOMER, cur_1521, MetaCyc_GJ8Y_1561_MONOMER, cur_1218, MetaCyc_GJ8Y_1247_MONOMER, cur_0420, MetaCyc_GJ8Y_430_MONOMER, cur_0331, cur_0978, MetaCyc_GJ8Y_1110_MONOMER, cur_1584, cur_1766